One subsystem of EMBL GEMs Acidovorax caeni R 24608, a genome-scale metabolic model of Acidovorax caeni R 24608: 20 reactions and 21 genes.
The model file names no subsystems; reactions are grouped by the subsystem or pathway that their identifiers have in BiGG, VMH, KEGG or MetaCyc, so a group may be only a fragment of its pathway.

1. 3-hydroxyisobutyryl-CoA hydrolase, EC 3.1.2.4
   H2O + (S)-3-Hydroxyisobutyryl-CoA -> CoA + H+ + 3-Hydroxy-2-methylpropanoate  (cytosol)

2. 3-hydroxyisobutyrate dehydrogenase, EC 1.1.1.35
   NAD+ + 3-Hydroxy-2-methylpropanoate -> H+ + NADH + (S)-Methylmalonate semialdehyde  (cytosol)
   Genes: WP_054255975.1 or WP_054257387.1

3. Acyl CoA dehydrogenase  isobutyryl CoA, EC 1.3.99.2
   O2 + 2 Isobutyryl-CoA -> 2 H2O + 2 2-Methylprop-2-enoyl-CoA  (cytosol)
   Genes: WP_054255978.1 or WP_054257857.1

4. Dihydroxy-acid dehydratase (2,3-dihydroxy-3-methylbutanoate), EC 4.2.1.9
   (R)-2,3-Dihydroxy-3-methylbutanoate -> 3-Methyl-2-oxobutanoate + H2O  (cytosol)
   Genes: WP_054255864.1 or WP_054257100.1

5. 2-isopropylmalate synthase, EC 2.3.3.13
   3-Methyl-2-oxobutanoate + Acetyl-CoA + H2O -> 3-Carboxy-3-hydroxy-4-methylpentanoate + CoA + H+  (cytosol)
   Genes: WP_054255774.1 or WP_054256981.1

6. 2-isopropylmalate hydratase, EC 4.2.1.33
   2-Isopropylmaleate + H2O <-> 3-Carboxy-3-hydroxy-4-methylpentanoate  (cytosol)
   Genes: WP_054255591.1 or (WP_054255590.1 and WP_054255591.1)

7. Valine transaminase, EC 2.6.1.6
   2-Oxoglutarate + L-Valine <-> 3-Methyl-2-oxobutanoate + L-Glutamate  (cytosol)
   Genes: WP_054256109.1 or WP_054257077.1

8. Valine-pyruvate aminotransferase, EC 2.6.1.66
   3-Methyl-2-oxobutanoate + L-Alanine -> Pyruvate + L-Valine  (cytosol)
   Genes: WP_054257177.1

9. 2-aceto-2-hydroxybutanoate synthase, EC 2.2.1.6
   2-Oxobutanoate + H+ + Pyruvate -> (S)-2-Aceto-2-hydroxybutanoate + CO2  (cytosol)
   Genes: WP_054255777.1 and WP_054255778.1

10. Ketol-acid reductoisomerase (2-Acetolactate), EC 1.1.1.86
   (S)-2-Aceto-2-hydroxybutanoate + H+ + NADPH <-> (R)-2,3-Dihydroxy-3-methylpentanoate + NADP+  (cytosol)
   Genes: WP_054255776.1

11. Dihydroxy-acid dehydratase (2,3-dihydroxy-3-methylpentanoate), EC 4.2.1.9
   (R)-2,3-Dihydroxy-3-methylpentanoate -> (S)-3-Methyl-2-oxopentanoate + H2O  (cytosol)
   Genes: WP_054255864.1 or WP_054257100.1

12. Isoleucine transaminase, EC 2.6.1.42
   2-Oxoglutarate + L-Isoleucine <-> (S)-3-Methyl-2-oxopentanoate + L-Glutamate  (cytosol)
   Genes: WP_054256109.1 or WP_054257077.1

13. Leucine transaminase, EC 2.6.1.67
   2-Oxoglutarate + L-Leucine <-> 4-Methyl-2-oxopentanoate + L-Glutamate  (cytosol)
   Genes: WP_054257077.1

14. Leucine transaminase (irreversible), EC 2.6.1.67
   4-Methyl-2-oxopentanoate + L-Glutamate -> 2-Oxoglutarate + L-Leucine  (cytosol)
   Genes: WP_054256109.1

15. Acetolactate synthase, EC 2.2.1.6
   H+ + 2 Pyruvate -> (S)-2-Acetolactate + CO2  (cytosol)
   Genes: WP_054255777.1 and WP_054255778.1

16. Ketol-acid reductoisomerase (2,3-dihydroxy-3-methylbutanoate), EC 1.1.1.86
   (R)-2,3-Dihydroxy-3-methylbutanoate + NADP+ <-> (S)-2-Acetolactate + H+ + NADPH  (cytosol)
   Genes: WP_054255776.1

17. 3-isopropylmalate dehydrogenase, EC 1.1.1.85
   3-Carboxy-2-hydroxy-4-methylpentanoate + NAD+ -> 3-Carboxy-4-methyl-2-oxopentanoate + H+ + NADH  (cytosol)
   Genes: WP_054255589.1

18. 2-Oxo-4-methyl-3-carboxypentanoate decarboxylation, EC 1.1.1.85
   3-Carboxy-4-methyl-2-oxopentanoate + H+ -> 4-Methyl-2-oxopentanoate + CO2  (cytosol)
   Genes: none (spontaneous)

19. 3-isopropylmalate dehydratase, EC 4.2.1.33
   3-Carboxy-2-hydroxy-4-methylpentanoate <-> 2-Isopropylmaleate + H2O  (cytosol)
   Genes: WP_054255591.1 or (WP_054255590.1 and WP_054255591.1)

20. L-threonine deaminase, EC 4.3.1.19
   L-Threonine -> 2-Oxobutanoate + Ammonium  (cytosol)
   Genes: WP_054255316.1 or WP_054257064.1 or WP_054257176.1 or WP_054257595.1

Genes: WP_054255777.1, WP_054255778.1, WP_054255978.1, WP_054257857.1, WP_054255864.1, WP_054257100.1, WP_054255975.1, WP_054257387.1, WP_054256109.1, WP_054257077.1, WP_054255589.1, WP_054255591.1, WP_054255590.1, WP_054255774.1, WP_054256981.1, WP_054255776.1, WP_054255316.1, WP_054257064.1, WP_054257176.1, WP_054257595.1, WP_054257177.1

Subsystem: Valine, leucine, and isoleucine metabolism